EMBL GEMs Bacteroides ovatus ATCC 8483: Citric Acid Cycle
Organism: Bacteroides ovatus ATCC 8483
9 reactions and 10 genes.
The model file names no subsystems; reactions are grouped by the subsystem or pathway that their identifiers have in BiGG, VMH, KEGG or MetaCyc, so a group may be only a fragment of its pathway.

- CoA + S Succinyldihydrolipoamide -> Succinyl-CoA + Dihydrolipoamide in the cytosol. Oxoglutarate dehydrogenase (dihydrolipoamide S-succinyltransferase) (EC 2.3.1.61), encoded by Bovatus_RS00760.
- ATP + CoA + Succinate <-> ADP + Phosphate + Succinyl-CoA in the cytosol. Succinyl-CoA synthetase (ADP-forming) (EC 6.2.1.5), encoded by sucD and sucC.
- Fumarate + H2O <-> L-Malate in the cytosol. Fumarase (EC 4.2.1.2), encoded by Bovatus_RS11315.
- L-Malate + NAD+ <-> H+ + NADH + Oxaloacetate in the cytosol. Malate dehydrogenase (EC 1.1.1.37), encoded by mdh.
- Acetyl-CoA + H2O + Oxaloacetate -> Citrate + CoA + H+ in the cytosol. Citrate synthase (EC 2.3.3.3), encoded by Bovatus_RS10305.
- Citrate <-> Isocitrate in the cytosol. Aconitase (EC 4.2.1.3), encoded by Bovatus_RS10315.
- Isocitrate + NADP+ <-> 2-Oxoglutarate + CO2 + NADPH in the cytosol. Isocitrate dehydrogenase (NADP) (EC 1.1.1.42), encoded by icd.
- 2-Oxoglutarate + H+ -> CO2 + Succinic semialdehyde in the cytosol. 2 oxoglutarate decarboxylase (EC 4.1.1.71), encoded by menD.
- FADH2 + Fumarate -> FAD + Succinate in the cytosol. Succinate dehydrogenase (EC 1.3.5.1), encoded by Bovatus_RS10295.